EMBL GEMs Prevotella bryantii B14: Pyruvate metabolism
Organism: Prevotella bryantii B14
5 reactions and 6 genes.
The model file names no subsystems; reactions are grouped by the subsystem or pathway that their identifiers have in BiGG, VMH, KEGG or MetaCyc, so a group may be only a fragment of its pathway.

reaction | equation | compartment | EC | gene rule | PMID
ACKr: Acetate kinase | Acetate + ATP <=> Acetyl phosphate + ADP | cytosol | 2.7.2.15 | WP_006281570.1 or WP_006282049.1 | -
PTAr: Phosphotransacetylase | Acetyl-CoA + Phosphate <=> Acetyl phosphate + Coenzyme A | cytosol | 2.3.1.8 | WP_006281571.1 | -
LALDO: D-Lactaldehyde NAD+ oxidoreductase (glutathione-formylating) | Reduced glutathione + D-Lactaldehyde + Nicotinamide adenine dinucleotide <=> H+ + (R)-S-Lactoylglutathione + Nicotinamide adenine dinucleotide - reduced | cytosol | - | - | -
LDH_D: D-lactate dehydrogenase | D-Lactate + Nicotinamide adenine dinucleotide <=> H+ + Nicotinamide adenine dinucleotide - reduced + Pyruvate | cytosol | 1.1.1.28 | WP_006281157.1 | -
PFL: Pyruvate formate lyase | Coenzyme A + Pyruvate => Acetyl-CoA + Formate | cytosol | 2.3.1.54 | WP_027454169.1 or (WP_006283681.1 and WP_027454169.1) | -